One subsystem of Marvinbryantia formatexigens I-52, DSM 14469 (opencobra/cobratoolbox), a genome-scale metabolic model of Marvinbryantia formatexigens: 3 reactions and 3 genes.

- hydrogenphosphate + Sucrose <-> D-Fructose + D-Glucose 1-phosphate in the cytosol. Glucosyltransferase IV, reversible, encoded by 478749.5.peg.582.
- CTP + 3-Deoxy-D-manno-2-octulosonate -> CMP-3-deoxy-D-manno-octulosonate + Diphosphate in the cytosol. 3-deoxy-manno-octulosonate cytidylyltransferase (EC 2.7.7.38), encoded by 478749.5.peg.3786.
- dTDP-4-dehydro-6-deoxy-L-mannose(2-) + proton + Nicotinamide adenine dinucleotide phosphate - reduced <-> dTDP-L-rhamnose + Nicotinamide adenine dinucleotide phosphate in the cytosol. dTDP-4-dehydrorhamnose reductase, reversible, encoded by 478749.5.peg.2204.

Genes: 478749.5.peg.582, 478749.5.peg.3786, 478749.5.peg.2204

Subsystem: Lipopolysaccharide biosynthesis